One subsystem of Lactobacillus satsumensis DSM 16230 = JCM 12392 (Tjmoutinho/Lactobacillus), a genome-scale metabolic model of Liquorilactobacillus satsumensis DSM 16230 = JCM 12392: 3 reactions and 4 genes.
The model file names no subsystems; reactions are grouped by the subsystem or pathway that their identifiers have in BiGG, VMH, KEGG or MetaCyc, so a group may be only a fragment of its pathway.

1. ATP:thiamine diphosphotransferase, EC 2.7.6.2
   ATP + Thiamin <=> AMP + TPP + H+  (cytosol)
   Genes: 1423801_._3_._peg_._1986 or 1423801_._3_._peg_._1987

2. ATP:thiamin-phosphate phosphotransferase, EC 2.7.4.16
   ATP + H+ + Thiamine phosphate <=> ADP + TPP  (cytosol)
   Genes: 1423801_._3_._peg_._681

3. Thiamin hydrolase, EC 3.5.99.2
   H2O + Thiamin => H+ + Toxopyrimidine + 4-Methyl-5--2-hydroxyethyl-thiazole  (cytosol)
   Genes: 1423801_._3_._peg_._2698

Subsystem: Thiamine metabolism